Riboflavin metabolism in Gardnerella vaginalis
Subsystem of 2702.481 (emmamglass/bacterialvaginosis_interactions), a genome-scale metabolic model of Gardnerella vaginalis. It holds 5 reactions and 4 genes.
The model file names no subsystems; reactions are grouped by the subsystem or pathway that their identifiers have in BiGG, VMH, KEGG or MetaCyc, so a group may be only a fragment of its pathway.
Gene identifiers with a prefix, such as clt:CM240_0372, appear to be sequence matches in KEGG and can belong to other species.

1. 5-amino-6-(5-phosphoribitylamino)uracil phosphatase (rxn31834_c), EC 3.1.3.-, 3.1.3.104
   5-Amino-6--5-phosphoribitylaminouracil + H2O → 4--1-D-Ribitylamino-5-aminouracil + Phosphate  (cytosol)
   Genes: clt:CM240_0372

2. FAD nucleotidohydrolase (rxn00121_c), EC 3.6.1.18, 3.6.1.9
   FAD + H2O → FMN + AMP + 2 H+  (cytosol)

3. ATP:riboflavin 5'-phosphotransferase (rxn32424_c), EC 2.7.1.26
   Riboflavin + ATP ⇌ ADP + FMN  (cytosol)
   Genes: pra:PALO_10240 or sbr:SY1_23010 or gvg:HMPREF0421_20346

4. Fmn Hydrolase (rxn38689_c), EC 3.1.3.-, 3.1.3.102, 3.1.3.2
   H2O + FMN → Phosphate + H+ + Riboflavin  (cytosol)
   Genes: pra:PALO_10240

5. ATP:FMN adenylyltransferase (rxn33129_c), EC 2.7.7.2
   ATP + FMN → FAD + PPi  (cytosol)
   Genes: sbr:SY1_23010 or gvg:HMPREF0421_20346

Genes: pra:PALO_10240, sbr:SY1_23010, gvg:HMPREF0421_20346, clt:CM240_0372